One subsystem of JX_bin_36_pep (JianfengLiu1/Biohydrogen_GEMs_iMeta), a genome-scale metabolic model of an organism or community that the file does not name: 17 reactions and 10 genes.
The model file names no subsystems; reactions are grouped by the subsystem or pathway that their identifiers have in BiGG, VMH, KEGG or MetaCyc, so a group may be only a fragment of its pathway.

- (R)-2,3-Dihydroxy-3-methylbutanoate => 3-Methyl-2-oxobutanoate + H2O in the cytosol. Dihydroxy-acid dehydratase (2,3-dihydroxy-3-methylbutanoate) (EC 4.2.1.9), encoded by JX_bin_36_GM001322. Rhea 24809, 24810; KEGG R04441; MetaNetX MNXR97358.
- 3-Methyl-2-oxobutanoate + Acetyl-CoA + H2O => 3-Carboxy-3-hydroxy-4-methylpentanoate + CoA + H+ in the cytosol. 2-isopropylmalate synthase (EC 2.3.3.13), no gene assigned. Rhea 21524, 21525; KEGG R01213; MetaNetX MNXR100879.
- 2-Isopropylmaleate + H2O <=> 3-Carboxy-3-hydroxy-4-methylpentanoate in the cytosol. 2-isopropylmalate hydratase (EC 4.2.1.33), encoded by JX_bin_36_GM001403. Rhea 16293, 16294; KEGG R03968; MetaNetX MNXR100826.
- 2-Oxoglutarate + L-Valine <=> 3-Methyl-2-oxobutanoate + L-Glutamate in the cytosol. Valine transaminase (EC 2.6.1.42, 2.6.1.6), encoded by JX_bin_36_GM000688. Rhea 24813, 24814; KEGG R01214; MetaNetX MNXR96230.
- 3-Methyl-2-oxobutanoate + L-Alanine <=> Pyruvate + L-Valine in the cytosol. Valine-pyruvate aminotransferase (EC 2.6.1.66), encoded by JX_bin_36_GM001544. Rhea 22912, 22913; KEGG R01215; MetaNetX MNXR105217.
- 2-Oxobutanoate + H+ + Pyruvate => (S)-2-Aceto-2-hydroxybutanoate + CO2 in the cytosol. 2-aceto-2-hydroxybutanoate synthase (EC 2.2.1.6), encoded by JX_bin_36_GM001321 or JX_bin_36_GM001410 or (JX_bin_36_GM001321 and JX_bin_36_GM001410). Rhea 27654, 27655; KEGG R08648; MetaNetX MNXR95260.
- (S)-2-Aceto-2-hydroxybutanoate + H+ + NADPH <=> (R)-2,3-Dihydroxy-3-methylpentanoate + NADP+ in the cytosol. Ketol-acid reductoisomerase (2-Acetolactate) (EC 1.1.1.86), encoded by JX_bin_36_GM001409. Rhea 13493, 13494; MetaNetX MNXR100902.
- (R)-2,3-Dihydroxy-3-methylpentanoate => (S)-3-Methyl-2-oxopentanoate + H2O in the cytosol. Dihydroxy-acid dehydratase (2,3-dihydroxy-3-methylpentanoate) (EC 4.2.1.9), encoded by JX_bin_36_GM001322. Rhea 27694, 27695; KEGG R05070; MetaNetX MNXR97359.
- 2-Oxoglutarate + L-Isoleucine <=> (S)-3-Methyl-2-oxopentanoate + L-Glutamate in the cytosol. Isoleucine transaminase (EC 2.6.1.42), encoded by JX_bin_36_GM000688. Rhea 24801, 24802; KEGG R02199; MetaNetX MNXR96228.
- 2-Oxoglutarate + L-Leucine <=> 4-Methyl-2-oxopentanoate + L-Glutamate in the cytosol. Leucine transaminase (EC 2.6.1.42, 2.6.1.6, 2.6.1.67), encoded by JX_bin_36_GM000688. Rhea 18321, 18322; KEGG R01090; MetaNetX MNXR96229.
- H+ + 2 Pyruvate => (S)-2-Acetolactate + CO2 in the cytosol. Acetolactate synthase (EC 2.2.1.6), encoded by JX_bin_36_GM001321 or JX_bin_36_GM001410 or (JX_bin_36_GM001321 and JX_bin_36_GM001410). Rhea 25249, 25250; KEGG R00226; MetaNetX MNXR95271.
- (R)-2,3-Dihydroxy-3-methylbutanoate + NADP+ <=> (S)-2-Acetolactate + H+ + NADPH in the cytosol. Ketol-acid reductoisomerase (2,3-dihydroxy-3-methylbutanoate) (EC 1.1.1.383, 1.1.1.86), encoded by JX_bin_36_GM001409. Rhea 22068, 22069; KEGG R04439; MetaNetX MNXR97523.
- 2 methylbutyraldehyde + NADH <=> H+ + Isobutanol + NAD+ in the cytosol. IBHH, encoded by JX_bin_36_GM000966.
- 3-Carboxy-2-hydroxy-4-methylpentanoate + NAD+ => 3-Carboxy-4-methyl-2-oxopentanoate + H+ + NADH in the cytosol. 3-isopropylmalate dehydrogenase (EC 1.1.1.85), encoded by JX_bin_36_GM001323. Rhea 10892, 10893; KEGG R04426; MetaNetX MNXR100878.
- 3-Carboxy-4-methyl-2-oxopentanoate + H+ => 4-Methyl-2-oxopentanoate + CO2 in the cytosol. 2-Oxo-4-methyl-3-carboxypentanoate decarboxylation (EC 1.1.1.85), encoded by JX_bin_36_GM001323 (can also be spontaneous). Rhea 25078, 25079; KEGG R01652; MetaNetX MNXR102180.
- 3-Carboxy-2-hydroxy-4-methylpentanoate <=> 2-Isopropylmaleate + H2O in the cytosol. 3-isopropylmalate dehydratase (EC 4.2.1.33), encoded by JX_bin_36_GM001403. Rhea 10676, 10677; KEGG R04001; MetaNetX MNXR100827.
- L-Threonine => 2-Oxobutanoate + Ammonium in the cytosol. L-threonine deaminase (EC 4.3.1.19), encoded by JX_bin_36_GM001776. Rhea 22108, 22109; KEGG R00996; MetaNetX MNXR104714.

Subsystem: Valine, leucine, and isoleucine metabolism